Carbohydrate Metabolism in an organism or community that the file does not name
Subsystem of SRR9206296.asm1 (Gibbons-Lab/2021_microbiome_course_data), a genome-scale metabolic model of an organism or community that the file does not name. It holds 3 reactions and 2 genes.
The model file names no subsystems; reactions are grouped by the subsystem or pathway that their identifiers have in BiGG, VMH, KEGG or MetaCyc, so a group may be only a fragment of its pathway.

- Acetate + ATP -> Acetyl adenylate + Diphosphate in the cytosol. Acetate CoA ligase AMP-forming, encoded by k141_2_173.
- Acetyl adenylate + CoA <-> Acetyl-CoA + AMP in the cytosol. Acetyl adenylate CoA ligase AMP-forming, encoded by k141_2_173.
- Alpha D-glucose <-> D-Glucose in the cytosol. Aldose 1-epimerase (EC 5.1.3.3), encoded by k141_37_22.

Genes: k141_2_173, k141_37_22